streptomycin biosynthesis in an organism or community that the file does not name
Subsystem of GCA_002959915.1 (dienerlab/2026_strain_course), a genome-scale metabolic model of an organism or community that the file does not name. It holds 5 reactions and 2 genes.

- Glucose-1-phosphate <=> D-glucose-6-phosphate in the cytosol. alpha-D-Glucose 1-phosphate 1,6-phosphomutase (EC 5.4.2.2), encoded by PPDE01000003_1_149.
- Ribose 1-phosphate <=> ribose-5-phosphate in the cytosol. D-Ribose 1,5-phosphomutase (EC 5.4.2.2), encoded by PPDE01000003_1_149 or PPDE01000008_1_172.
- alpha-D-Hexose 1-phosphate <=> alpha-D-Hexose 6-phosphate in the cytosol. alpha-D-Hexose 1-phosphate 1,6-phosphomutase (EC 5.4.2.2), encoded by PPDE01000003_1_149.
- Glucose-1-phosphate <=> beta-D-Glucose 6-phosphate in the cytosol. alpha-D-glucose 1,6-phosphomutase (EC 5.4.2.2), encoded by PPDE01000003_1_149.
- Ribose 1-phosphate <=> alpha-D-Ribose 5-phosphate in the cytosol. D-Ribose 1,5-phosphomutase (EC 5.4.2.2), encoded by PPDE01000003_1_149 or PPDE01000008_1_172.